Nicotinate and nicotinamide metabolism in Ureaplasma parvum serovar 3 (strain ATCC 700970)
Subsystem of Path2Models BMID000000141293, a genome-scale metabolic model of Ureaplasma parvum serovar 3 (strain ATCC 700970). It holds 9 reactions and 5 genes.
The model assigns no subsystems; reactions are grouped by the KEGG pathway of their KEGG reaction, so a group may be only a fragment of its pathway. Arrows are two-way because the pipeline did not curate directions.

1. Nicotinate D-ribonucleoside:orthophosphate ribosyltransferase (MNXR3856_i), EC 2.4.2.1
   H(+) + nicotinate + alpha-D-ribose 1-phosphate(2-) <-> beta-D-ribosylnicotinate + phosphate  (intracellular)
   Genes: UU281

2. Nicotinate D-ribonucleotide:diphosphate phosphoribosyltransferase (MNXR55749_i), EC 2.4.2.11
   H(+) + nicotinate + 5-phosphoribosyl diphosphate <-> diphosphate(3-) + nicotinate beta-D-ribonucleotide  (intracellular)
   Genes: UU276

3. ATP:nicotinamide-nucleotide adenylyltransferase (MNXR3836_i), EC 2.7.7.1, 2.7.7.18
   H(+) + nicotinate beta-D-ribonucleotide + ATP <-> diphosphate(3-) + deamido-NAD(2-)  (intracellular)
   Genes: UU469

4. deamido-NAD+:ammonia ligase (AMP-forming) (MNXR3769_i), EC 6.3.1.5, 6.3.5.1
   H(+) + diphosphate(3-) + AMP + NAD(+) <-> NH4(+) + ATP + deamido-NAD(2-)  (intracellular)
   Genes: UU460

5. Deamido-NAD+:L-glutamine amido-ligase (AMP-forming) (MNXR33034_i), EC 6.3.1.5, 6.3.5.1
   H2O + ATP + deamido-NAD(2-) + L-glutamine zwitterion <-> H(+) + diphosphate(3-) + AMP + NAD(+) + L-glutamate  (intracellular)
   Genes: UU460

6. ATP:nicotinamide-nucleotide adenylyltransferase (MNXR3827_i), EC 2.7.7.1, 2.7.7.18
   H(+) + ATP + beta-nicotinamide D-ribonucleotide <-> diphosphate(3-) + NAD(+)  (intracellular)
   Genes: UU469

7. ATP:NAD+ 2'-phosphotransferase (MNXR3759_i), EC 2.7.1.23
   H(+) + NADP(+) + ADP <-> ATP + NAD(+)  (intracellular)
   Genes: UU177

8. NADPH:NAD+ oxidoreductase (MNXR3771_i), EC 1.6.1.1, 1.6.1.2
   NADPH + NAD(+) <-> NADH(2-) + NADP(+)  (intracellular)
   Genes: UU177

9. N-Ribosylnicotinamide:orthophosphate ribosyltransferase (MNXR4360_i), EC 2.4.2.1
   H(+) + nicotinamide + alpha-D-ribose 1-phosphate(2-) <-> beta-nicotinamide D-riboside + phosphate  (intracellular)
   Genes: UU281